One subsystem of Path2Models BMID000000141595, a genome-scale metabolic model of Nitratifractor salsuginis (strain DSM 16511 / JCM 12458 / E9I37-1): 5 reactions and 10 genes.
The model assigns no subsystems; reactions are grouped by the KEGG pathway of their KEGG reaction, so a group may be only a fragment of its pathway. Arrows are two-way because the pipeline did not curate directions.

1. R03898, EC 4.2.1.35
   H2O + citraconate(2-) <-> D-erythro-3-methylmalate(2-)  (intracellular)
   Genes: Nitsa_0235 or Nitsa_0613

2. (2R,3S)-3-methylmalate:NAD+ oxidoreductase, EC 1.1.1.85, 1.1.1.n5
   NADH(2-) + CO(2) + 2-oxobutanoate <-> D-erythro-3-methylmalate(2-) + NAD(+)  (intracellular)
   Genes: Nitsa_0614

3. (R)-2-Methylmalate hydro-lyase, EC 4.2.1.35
   H2O + citraconate(2-) <-> D-citramalate(2-)  (intracellular)
   Genes: Nitsa_0235 or Nitsa_0613

4. pyruvate:pyruvate acetaldehydetransferase (decarboxylating), EC 2.2.1.6, 4.1.3.18
   H(+) + 2 pyruvate <-> CO(2) + 2-acetyllactate  (intracellular)
   Genes: Nitsa_0477 or Nitsa_0478 or Nitsa_2033 or MetaCyc_GHWN_493_MONOMER or MetaCyc_GHWN_494_MONOMER

5. Itaconate:CoA ligase (ADP-forming), EC 6.2.1.5
   CoA + itaconate(2-) + ATP <-> itaconyl-CoA(5-) + ADP + phosphate  (intracellular)
   Genes: Nitsa_0359 or Nitsa_0360

Subsystem: C5-Branched dibasic acid metabolism